filtered-Reactions.tbl (DriesClose/Validation-PaRMMoSaHN): sucrose degradation IV (sucrose phosphorylase)
Organism: an organism or community that the file does not name
9 reactions and 6 genes.

1. alpha-D-Glucose 1-phosphate 1,6-phosphomutase (rxn00704_c0), EC 5.4.2.2, 2.7.5.1
   Glucose-1-phosphate <-> D-glucose-6-phosphate  (cytosol)
   Genes: OCPOBL_27565

2. D-glucose-6-phosphate aldose-ketose-isomerase (rxn00558_c0), EC 5.3.1.9
   D-glucose-6-phosphate <-> D-fructose-6-phosphate  (cytosol)
   Genes: OCPOBL_16605 or OCPOBL_20340

3. beta-D-Glucose 6-phosphate ketol-isomerase (rxn02380_c0), EC 5.3.1.9
   beta-D-Glucose 6-phosphate <-> D-fructose-6-phosphate  (cytosol)
   Genes: OCPOBL_16605 or OCPOBL_20340

4. alpha-D-Glucose 6-phosphate ketol-isomerase (rxn01977_c0), EC 5.3.1.9
   D-glucose-6-phosphate <-> beta-D-Glucose 6-phosphate  (cytosol)
   Genes: OCPOBL_16605 or OCPOBL_20340

5. alpha-D-glucose 1,6-phosphomutase (rxn12204_c0), EC 5.4.2.2, 2.7.5.1
   Glucose-1-phosphate <-> beta-D-Glucose 6-phosphate  (cytosol)
   Genes: OCPOBL_27565

6. D-Ribose 1,5-phosphomutase (rxn00778_c0), EC 5.4.2.7, 2.7.5.6
   Ribose 1-phosphate <-> ribose-5-phosphate  (cytosol)
   Genes: OCPOBL_01115 or OCPOBL_11070 or OCPOBL_15870 or OCPOBL_27565

7. alpha-D-Hexose 1-phosphate 1,6-phosphomutase (rxn02379_c0), EC 5.4.2.2, 2.7.5.1
   alpha-D-Hexose 1-phosphate <-> alpha-D-Hexose 6-phosphate  (cytosol)
   Genes: OCPOBL_27565

8. D-Ribose 1,5-phosphomutase (rxn15115_c0), EC 5.4.2.7, 2.7.5.6
   Ribose 1-phosphate <-> alpha-D-Ribose 5-phosphate  (cytosol)
   Genes: OCPOBL_01115 or OCPOBL_11070 or OCPOBL_15870 or OCPOBL_27565

9. alpha-D-Glucose 6-phosphate ketol-isomerase (rxn15364_c0), EC 5.3.1.9
   6-O-phosphonato-alpha-D-glucopyranose <-> 6-O-phosphonato-beta-D-fructofuranose  (cytosol)
   Genes: OCPOBL_16605 or OCPOBL_20340

Genes: OCPOBL_16605, OCPOBL_20340, OCPOBL_27565, OCPOBL_01115, OCPOBL_11070, OCPOBL_15870